One subsystem of Lachnobacterium_bovis_C6A12_[LacbovC6A12_FD]-draft (thh32/MiMiC2), a genome-scale metabolic model of Lachnobacterium bovis C6A12: 3 reactions and 2 genes.

- ATP + Acetate <=> ADP + Acetylphosphate in the cytosol. ATP:acetate phosphotransferase (EC 2.7.2.15, 2.7.2.1), encoded by scaffold00010_49862_51052.
- H2O + 5-10-Methenyltetrahydrofolate <=> H+ + 10-Formyltetrahydrofolate in the cytosol. 5,10-Methenyltetrahydrofolate 5-hydrolase(decyclizing) (EC 3.5.4.9), encoded by scaffold00002_135287_136105.
- H2O + 10-Formyltetrahydrofolate => H+ + Formate + Tetrahydrofolate in the cytosol. 10-Formyltetrahydrofolate amidohydrolase (EC 3.5.1.10), no gene assigned.

Subsystem: purine nucleobases degradation I (anaerobic)